Lactobacillus fermentum strain FTDC 8312 (Tjmoutinho/Lactobacillus): Citrate cycle (TCA cycle)
Organism: Limosilactobacillus fermentum
5 reactions and 3 genes.
The model file names no subsystems; reactions are grouped by the subsystem or pathway that their identifiers have in BiGG, VMH, KEGG or MetaCyc, so a group may be only a fragment of its pathway.

1. (S)-malate hydro-lyase (fumarate-forming) (rxn00799_c), EC 4.2.1.2
   L-Malate <=> H2O + Fumarate  (cytosol)
   Genes: 1613_._133_._peg_._1989

2. Isocitrate:NADP+ oxidoreductase (decarboxylating) (rxn01387_c), EC 1.1.1.42
   NADP + Isocitrate <=> NADPH + H+ + Oxalosuccinate  (cytosol)
   Genes: 1613_._133_._peg_._1156

3. oxalosuccinate carboxy-lyase (2-oxoglutarate-forming) (rxn00199_c), EC 1.1.1.42, 4.1.1.-
   H+ + Oxalosuccinate => CO2 + 2-Oxoglutarate  (cytosol)
   Genes: 1613_._133_._peg_._1156

4. 2-Oxoglutarate:Thiamin diphosphate 2-oxidoreductase(decarboxylating (rxn00441_c), EC 1.2.4.2
   2-Oxoglutarate + TPP + H+ => CO2 + 3-Carboxy-1-hydroxypropyl-ThPP  (cytosol)
   Genes: 1613_._133_._peg_._1505

5. 3-Carboxy-1-hydroxypropyl-ThPP:lipoamde (rxn02376_c), EC 1.2.4.2
   Lipoamide + 3-Carboxy-1-hydroxypropyl-ThPP <=> TPP + S-Succinyldihydrolipoamide  (cytosol)
   Genes: 1613_._133_._peg_._1505